One subsystem of AGORA2 Salmonella enterica subsp enterica serovar Dublin str HWS51, a genome-scale metabolic model of Salmonella enterica subsp enterica serovar Dublin str HWS51, version 2.01: 9 reactions and 10 genes.

- D-Galactonate => 2-Dehydro-3-deoxy-D-galactonate + Water in the cytosol. galactonate dehydratase (EC 4.2.1.6), encoded by BWD35_RS00060.
- 2-Dehydro-3-deoxy-D-galactonate + ATP => 2-Dehydro-3-deoxy-D-galactonate 6-phosphate + ADP + proton in the cytosol. 2-dehydro-3-deoxygalactonokinase (EC 2.7.1.58), encoded by BWD35_RS00050.
- 2-Dehydro-3-deoxy-D-galactonate 6-phosphate <=> Glyceraldehyde 3-phosphate + Pyruvate in the cytosol. 2-dehydro-3-deoxy-6-phosphogalactonate aldolase (EC 4.1.2.21), encoded by BWD35_RS00055.
- ATP + D-Galactose => ADP + D-galactopyranose 1-phosphate + proton in the cytosol. Galactokinase (EC 2.7.1.6), encoded by BWD35_RS16580.
- D-galactopyranose 1-phosphate + proton + UTP <=> Diphosphate + UDP-D-galactose(2-) in the cytosol. Galactose-1-Phosphate Uridylyltransferase (EC 2.7.7.10, 2.7.7.64), encoded by BWD35_RS16575.
- UDPglucose <=> UDP-D-galactose(2-) in the cytosol. UDPglucose 4-Epimerase (EC 5.1.3.2), encoded by BWD35_RS08825 or BWD35_RS16570.
- D-galactopyranose 1-phosphate + UDPglucose <=> D-Glucose 1-phosphate + UDP-D-galactose(2-) in the cytosol. UDPglucose-Hexose-1-Phosphate Uridylyltransferase (EC 2.7.7.12), no gene assigned.
- D-Glucose 1-phosphate + proton + UTP <=> Diphosphate + UDPglucose in the cytosol. UTP-Glucose-1-Phosphate Uridylyltransferase (EC 2.7.7.9), encoded by BWD35_RS08780 or BWD35_RS13100.
- Galactitol 1-phosphate + Nicotinamide adenine dinucleotide <=> proton + Nicotinamide adenine dinucleotide - reduced + D-Tagatose 6-phosphate in the cytosol. Galactitol-1-phosphate dehydrogenase (EC 1.1.1.251), encoded by BWD35_RS02995.

Subsystem: Galactose metabolism